One subsystem of 1383068.3 (emmamglass/PATHGENN), a genome-scale metabolic model of Campylobacter jejuni subsp. jejuni 00-2544: 13 reactions and 11 genes.
The model file names no subsystems; reactions are grouped by the subsystem or pathway that their identifiers have in BiGG, VMH, KEGG or MetaCyc, so a group may be only a fragment of its pathway.
Gene identifiers with a prefix, such as sdz:Asd1617_00381, appear to be sequence matches in KEGG and can belong to other species.

1. (R)-Pantoate:NADP+ 2-oxidoreductase, EC 1.1.1.169
   NADP + Pantoate <=> 2-Dehydropantoate + NADPH + H+  (cytosol)
   Genes: sdz:Asd1617_00381

2. 3-CH3-2-OXOBUTANOATE-OH-CH3-XFER-RXN, EC 2.1.2.11
   H2O + 3-Methyl-2-oxobutanoate + 5-10-Methylenetetrahydrofolate <=> Tetrahydrofolate + 2-Dehydropantoate  (cytosol)
   Genes: cje:Cj0298c

3. Acetolactate Synthase, EC 2.2.1.6
   2 Pyruvate + H+ => CO2 + ALCTT  (cytosol)
   Genes: cje:Cj0575 or cje:Cj0574

4. 2,3-Dihydroxy-3-Methylbutanoate:Nadp+ Oxidoreductase (Isomerizing), EC 1.1.1.86
   ALCTT + NADPH + H+ <=> 2,3-Dihydroxy-isovalerate + NADP  (cytosol)
   Genes: cje:Cj0632

5. 2,3-Dihydroxy-3-methylbutanoate hydro-lyase, EC 4.2.1.9
   2,3-Dihydroxy-isovalerate => H2O + 3-Methyl-2-oxobutanoate  (cytosol)
   Genes: cje:Cj0013

6. ATP:pantothenate 4'-phosphotransferase, EC 2.7.1.33, 2.7.1.34
   Pantetheine + ATP <=> Phosphopantetheine + ADP + H+  (cytosol)
   Genes: cjej:N564_00377

7. Pantetheine-Phosphate Adenylyltransferase, EC 2.7.7.3
   ATP + Phosphopantetheine => Dephospho-CoA + PPi  (cytosol)
   Genes: cje:Cj0767c

8. Dephospho-Coa Kinase, EC 2.7.1.24
   ATP + Dephospho-CoA => ADP + CoA + H+  (cytosol)
   Genes: cje:Cj1530

9. ATP:pantothenate 4'-phosphotransferase, EC 2.7.1.33
   ATP + PAN <=> ADP + H+ + 4-phosphopantothenate  (cytosol)
   Genes: cjej:N564_00377

10. (R)-4'-Phosphopantothenate:L-Cysteine Ligase, EC 6.3.2.5
   4-phosphopantothenate + CTP + L-Cysteine => PPi + CMP + 2 H+ + (R)-4'-Phosphopantothenoyl-L-cysteine  (cytosol)
   Genes: cjej:N564_00799

11. N-[(R)-4'-Phosphopantothenoyl]-L-cysteine carboxy-lyase, EC 4.1.1.36
   (R)-4'-Phosphopantothenoyl-L-cysteine + H+ => Phosphopantetheine + CO2  (cytosol)
   Genes: cjej:N564_00799

12. ATP:pantothenate 4'-phosphotransferase, EC 2.7.1.33
   N-Pantothenoylcysteine + ATP <=> ADP + H+ + (R)-4'-Phosphopantothenoyl-L-cysteine  (cytosol)
   Genes: cjej:N564_00377

13. CoA:apo-[acyl-carrier-protein] pantetheinephosphotransferase, EC 2.7.8.-, 2.7.8.7
   apo-ACP + CoA <=> Adenosine 3-5-bisphosphate + ACP  (cytosol)
   Genes: cje:Cj1409

Genes: cje:Cj0632, cjej:N564_00799, sdz:Asd1617_00381, cje:Cj0767c, cje:Cj0575, cje:Cj0574, cjej:N564_00377, cje:Cj1530, cje:Cj0298c, cje:Cj1409, cje:Cj0013

Subsystem: Pantothenate and CoA biosynthesis